Cardiolipin Biosynthesis CL(i-14:0/15:0/i-22:0/24:0) (SMP0312399)

Organism: Mus musculus
Category: Metabolite Pathway / Metabolic

Description
Cardiolipin (CL) is an important component of the inner mitochondrial membrane where it constitutes about 20% of the total lipid composition. It is essential for the optimal function of numerous enzymes that are involved in mitochondrial energy metabolism (Wikipedia). Cardiolipin biosynthesis occurs mainly in the mitochondria, but there also exists an alternative synthesis route for CDP-diacylglycerol that takes place in the endoplasmic reticulum. This second route may supplement this pathway. All membrane-localized enzymes are coloured dark green in the image. First, dihydroxyacetone phosphate (or glycerone phosphate) from glycolysis is used by the cytosolic enzyme glycerol-3-phosphate dehydrogenase [NAD(+)] to synthesize sn-glycerol 3-phosphate. Second, the mitochondrial outer membrane enzyme glycerol-3-phosphate acyltransferase esterifies an acyl-group to the sn-1 position of sn-glycerol 3-phosphate to form 1-acyl-sn-glycerol 3-phosphate (lysophosphatidic acid or LPA). Third, the enzyme 1-acyl-sn-glycerol-3-phosphate acyltransferase converts LPA into phosphatidic acid (PA or 1,2-diacyl-sn-glycerol 3-phosphate) by esterifying an acyl-group to the sn-2 position of the glycerol backbone. PA is then transferred to the inner mitochondrial membrane to continue cardiolipin synthesis. Fourth, magnesium-dependent phosphatidate cytidylyltransferase catalyzes the conversion of PA into CDP-diacylglycerol. Fifth, CDP-diacylglycerol--glycerol-3-phosphate 3-phosphatidyltransferase synthesizes phosphatidylglycerophosphate (PGP). Sixth, phosphatidylglycerophosphatase and protein-tyrosine phosphatase dephosphorylates PGP to form phosphatidylglycerol (PG). Last, cardiolipin synthase catalyzes the synthesis of cardiolipin by transferring a phosphatidyl group from a second CDP-diacylglycerol to PG. It requires a divalent metal cation cofactor.

Reactions among these elements
1. Dihydroxyacetone phosphate + NADH => Glycerol 3-phosphate + NAD; catalysed by Glycerol-3-phosphate dehydrogenase [NAD(+)], cytoplasmic (Gpd1)
2. Isotetradecanoyl-CoA + Glycerol 3-phosphate => Coenzyme A + LysoPA(i-14:0/0:0); catalysed by Glycerol-3-phosphate acyltransferase

Proteins
Glycerol-3-phosphate dehydrogenase [NAD(+)], cytoplasmic (Gpd1, P13707); Glycerol-3-phosphate dehydrogenase [NAD(+)], cytoplasmic (Gpd1, Q5DTS5); 1-Acyl-sn-glycerol-3-phosphate acyltransferase epsilon (Agpat5, Q9D1E8); 1-acyl-sn-glycerol-3-phosphate acyltransferase epsilon (Agpat5, Q8CGN6); Phosphatidate cytidylyltransferase 2 (Cds2, Q99L43); Phosphatidate cytidylyltransferase 2 (Cds2, Q6NSU1); CDP-diacylglycerol--glycerol-3-phosphate 3-phosphatidyltransferase, mitochondrial (Pgs1, Q8BHF7); CDP-diacylglycerol--glycerol-3-phosphate 3-phosphatidyltransferase, mitochondrial (Pgs1, Q8R4R7); Phosphatidylglycerophosphatase and protein-tyrosine phosphatase 1 (Ptpmt1, Q66GT5); Phosphatidylglycerophosphatase and protein-tyrosine phosphatase 1 (Ptpmt1, Q9D622); Glycerol-3-phosphate acyltransferase; Cardiolipin synthase

Genes in the diagram
Gpam, Crls1

Metabolites
Coenzyme A; Cytidine monophosphate; Cytidine triphosphate; Dihydroxyacetone phosphate; Glycerol 3-phosphate; Hydrogen Ion; Isotetradecanoyl-CoA; LysoPA(i-14:0/0:0); NAD; NADH; Pentadecanoyl-CoA; PG(16:0/16:0); Phosphate; Pyrophosphate; Water

References
PMID 3027100, PMID 3755721, PMID 3015943, PMID 1721057, PMID 16682971, PMID 16141072